sedoheptulose bisphosphate bypass in an organism or community that the file does not name
Subsystem of SRR22360818_bin.16 (ParkinsonLab/Chicken_microbiome), a genome-scale metabolic model of an organism or community that the file does not name. It holds 4 reactions and 1 gene.

reaction | equation | compartment | EC | gene rule | PMID
rxn00786_c0: D-fructose-1,6-bisphosphate D-glyceraldehyde-3-phosphate-lyase (glycerone-phosphate-forming) | D-fructose-1,6-bisphosphate <-> Glycerone-phosphate + Glyceraldehyde3-phosphate | cytosol | 4.1.2.13, 4.1.2.7 | k141_37872_20058_20915 | -
rxn01334_c0: Sedoheptulose 1,7-bisphosphate D-glyceraldehyde-3-phosphate-lyase | Sedoheptulose 1,7-bisphosphate <-> Glycerone-phosphate + D-Erythrose4-phosphate | cytosol | 4.1.2.13, 4.1.2.7 | k141_37872_20058_20915 | -
rxn01870_c0: D-Fructose 1-phosphate D-glyceraldehyde-3-phosphate-lyase | D-fructose-1-phosphate <-> Glycerone-phosphate + D-Glyceraldehyde | cytosol | 4.1.2.13, 4.1.2.7 | k141_37872_20058_20915 | -
rxn15116_c0: beta-D-fructose-1,6-bisphosphate D-glyceraldehyde-3-phosphate-lyase (glycerone-phosphate-forming) | 1,6-di-O-phosphonato-beta-D-fructofuranose <-> Glycerone-phosphate + Glyceraldehyde3-phosphate | cytosol | 4.1.2.13, 4.1.2.7 | k141_37872_20058_20915 | -